Lactobacillus gasseri ATCC 33323 (idlip/cg-pipeline): genome-scale metabolic model of Lactobacillus gasseri ATCC 33323 = JCM 1131
File gasseri.xml in the GitHub repository idlip/cg-pipeline.
Lactobacillus_gasseri_ATCC_33323
This is a metabolism reconstruction of Lactobacillus gasseri ATCC 33323
Authors: Stefania Magnusdottir, Almut Heinken, Laura Kutt, Dmitry A. Ravcheev, Eugen Bauer, Alberto Noronha, Kacy Greenhalgh, Christian Jaeger, Joanna Baginska, Paul Wilmes, Ronan M.T. Fleming, and Ines Thiele.
PubSEED ID: Lactobacillus gasseri ATCC 33323 (324831.13) Draft reconstruction ID: Seed324831_17_124632 Draft platform: ModelSEED Draft created: 8/3/2014
PubSEED ID: Lactobacillus gasseri ATCC 33323 (324831.13)
Draft reconstruction ID: Seed324831_17_124632
This work is licensed under a Creative Commons Attribution-NonCommercial-NoDerivatives 4.0 International License.
When using this model in your research works, please cite: Magnusdottir et al., Generation of genome-scale metabolic reconstructions for 773 members of the human gut microbiota, Nat Biotechnol, 2016.

The model has 1163 reactions, 983 metabolites and 476 genes. Metabolites by compartment: cytoplasm 724, extracellular 259.

Subsystems (reactions, genes):
- Exchange/demand reaction: 278, 110
- Transport, extracellular: 133, 95
- Glycerophospholipid metabolism: 91, 12
- Fatty acid synthesis: 89, 1
- Mucin O-glycan degradation: 79, 1
- Cell wall biosynthesis: 69, 24
- Nucleotide interconversion: 65, 25
- Glycolysis/gluconeogenesis: 26, 30
- Peptide metabolism: 18, 3
- Starch and sucrose metabolism: 18, 7
- Aminosugar metabolism: 15, 15
- Pyrimidine synthesis: 15, 16
- Ubiquinone and other terpenoid-quinone biosynthesis: 14, 1
- Pentose phosphate pathway: 13, 12
- Pyruvate metabolism: 12, 9
- Vitamin B12 metabolism: 12, 1
- Thiamine metabolism: 11, 3
- Folate metabolism: 11, 5
- Fatty acid oxidation: 9, 1
- Reactions with no subsystem: 9, 17
- Glycine, serine, alanine, and threonine metabolism: 9, 7
- NAD metabolism: 9, 6
- Galactose metabolism: 8, 11
- Purine synthesis: 8, 1
- Pyrimidine catabolism: 8, 4
- Plant polysaccharide degradation: 8, 3
- CoA synthesis: 7, 5
- Phenylalanine metabolism: 7, 1
- Alanine and aspartate metabolism: 6, 6
- Terpenoid backbone biosynthesis: 6, 5
- Fructose and mannose metabolism: 6, 4
- Heme synthesis: 6, 0
- Vitamin B2 metabolism: 6, 8
- Valine, leucine, and isoleucine metabolism: 6, 1
- Vitamin B6 metabolism: 5, 3
- Lysine metabolism: 5, 1
- Cholesterol metabolism: 5, 3
- Squalene and cholesterol synthesis: 5, 5
- Citric acid cycle: 5, 7
- Arginine and proline metabolism: 4, 2
- Purine catabolism: 4, 7
- Nucleotide salvage pathway: 4, 7
- Urea cycle: 4, 1
- Bile acid metabolism: 4, 2
- Methionine and cysteine metabolism: 3, 3
- Glutamate metabolism: 3, 3
- Benzoate degradation: 2, 3
- Pentose and glucuronate interconversions: 2, 3
- Glutathione metabolism: 2, 4
- Nucleotide sugar metabolism: 2, 2
- tRNA Charging: 2, 1
- Propanoate metabolism: 2, 3
- Butanoate metabolism: 2, 1
- Glyoxylate and dicarboxylate metabolism: 2, 2
- Tryptophan metabolism: 1, 1
- O-Glycan degradation: 1, 1
- Miscellaneous: 1, 0
- Oxidative phosphorylation: 1, 1
- Lipopolysaccharide biosynthesis: 1, 1
- ROS detoxification: 1, 1
- Others: 1, 1
- Sulfur metabolism: 1, 2
- Unassigned: 1, 1

Biomass reaction biomass205: 0.0079397 10-Formyltetrahydrofolate + 0.0079397 2-Demethylmenaquinone 8 + 0.0079397 5-Methyltetrahydrofolate + 0.0079397 acyl carrier protein + 0.0018061 Peptidoglycan polymer (n subunits) + 0.0079397 Adenosylcobalamin + 0.0018061 Anteisoheptadecanoyllipoteichoic acid (n=24), linked, unsubstituted + 0.0018061 Anteisoheptadecanoyllipoteichoic acid (n=24), linked, N-acetyl-D-glucosamine + 0.0018061 Anteisoheptadecanoyllipoteichoic acid (n=24), linked, D-alanine substituted + 0.0018061 Anteisoheptadecanoyllipoteichoic acid (n=24), linked, glucose substituted + 0.26756 L-alanine + 0.0079397 S-Adenosyl-L-methionine + 0.1934 L-argininium(1+) + 0.14833 L-asparagine + 0.14833 L-aspartate(1-) + 41.2914 ATP + 0.0079397 calcium(2+) + 0.0079397 Chloride + 0.0085871 cardiolipin (tetraoctadecanoyl, n-C18:0) + 0.0085871 cardiolipin (14-methyl-hexadecanoyl, anteiso-C17) + 0.0085871 cardiolipin (15-methyl-hexadecanoyl, iso-C17) + 0.0079397 Coenzyme A + 0.0079397 Co2+ + 0.026124 CTP + 0.0079397 Cu2+ + 0.056954 L-cysteine + 0.013437 dATP + 0.013437 dCTP + 0.013437 dGTP + DNA replication + 0.013437 dTTP + 0.0079397 Flavin adenine dinucleotide oxidized + 0.0079397 Fe2+ + 0.0079397 Fe3+ + 0.26101 L-glutamine + 0.26101 L-glutamate(1-) + 0.40933 Glycine + 0.0018061 glycerol teichoic acid (n=45), linked, unsubstituted + 0.0018061 glycerol teichoic acid (n=45), linked, D-ala substituted + 0.0018061 glycerol teichoic acid (n=45), linked, glucose substituted + 0.0079397 Reduced glutathione + 0.042403 GTP + 37.16 Water + 0.081948 L-histidine + 0.0018061 Isoheptadecanoyllipoteichoic acid (n=24), linked, unsubstituted + 0.0018061 Isoheptadecanoyllipoteichoic acid (n=24), linked, N-acetyl-D-glucosamine + 0.0018061 Isoheptadecanoyllipoteichoic acid (n=24), linked, D-alanine substituted + 0.0018061 Isoheptadecanoyllipoteichoic acid (n=24), linked, glucose substituted + 0.27043 L-isoleucine + 0.0079397 potassium + 0.34746 L-leucine + 0.3237 L-lysinium(1+) + 0.1135 L-methionine + 0.0079397 magnesium + 0.0079397 Mn2+ + 0.0079397 Menaquinone 8 + 0.0079397 Nicotinamide adenine dinucleotide + 0.0079397 Nicotinamide adenine dinucleotide phosphate + 0.0085871 phosphatidylethanolamine (dioctadecanoyl, n-C18:0) + 0.0085871 Phosphatidylethanolamine (14-methyl-hexadecanoyl, anteiso-C17) + 0.0085871 Phosphatidylethanolamine (15-methyl-hexadecanoyl, iso-C17) + 0.0085871 Phosphatidylglycerol (dioctadecanoyl, n-C18:0) + 0.0085871 Phosphatidylglycerol (14-methyl-hexadecanoyl, anteiso-C17) + 0.0085871 Phosphatidylglycerol (15-methyl-hexadecanoyl, iso-C17) + 0.17619 L-phenylalanine + 0.0079397 Protoheme + 0.16103 L-proline + Protein biosynthesis + 0.0079397 Putrescine + 0.0079397 Pyridoxal 5-phosphate + 0.0079397 Ubiquinone-8 + 0.0079397 Riboflavin + RNA transcription + 0.21675 L-serine + 0.0079397 Siroheme + 0.0079397 sulfate + 0.0079397 Spermidine + 0.0018061 Stearoyllipoteichoic acid (n=24), linked, unsubstituted + 0.0018061 Stearoyllipoteichoic acid (n=24), linked, N-acetyl-D-glucosamine + 0.0018061 Stearoyllipoteichoic acid (n=24), linked, D-alanine substituted + 0.0018061 Stearoyllipoteichoic acid (n=24), linked, glucose substituted + 0.0018061 minor teichoic acid (acetylgalactosamine glucose phosphate, n=30) + 0.0079397 5,6,7,8-Tetrahydrofolate + 0.0079397 Thiamine diphosphate + 0.18684 L-threonine + 0.054496 L-tryptophan + 0.11104 L-tyrosine + 0.0018061 Undecaprenyl diphosphate + 0.028225 UTP + 0.30772 L-valine + 0.0079397 Zinc => 0.0072242 Peptidoglycan polymer (n-1 subunits) + 41.257 ADP + 0.0079397 apoprotein + Produced biomass + 0.0079397 Cobinamide + 0.0079397 5,6-Dimethylbenzimidazole + 41.257 proton + 41.2491 hydrogenphosphate + 0.18489 Diphosphate